One subsystem of protein (wtscott31/megasphaera-mjr8396c-gem), a genome-scale metabolic model of an organism or community that the file does not name: 4 reactions and 2 genes.

- H2O + 2-iminiopropanoate -> Pyruvate + NH3 in the cytosol. 2-iminopropanoate deaminase (EC 3.5.99.10), no gene assigned.
- L-Serine -> Pyruvate + NH3 in the cytosol. L-serine ammonia-lyase (EC 4.3.1.19), encoded by WP_038445225.1.
- H2O + Glycine + 5-10-Methylenetetrahydrofolate <-> L-Serine + Tetrahydrofolate in the cytosol. 5,10-Methylenetetrahydrofolate:glycine hydroxymethyltransferase (EC 2.1.2.1), encoded by WP_038444527.1.
- L-Serine + H4MPT -> H2O + Glycine + 5,10-Methylenetetrahydromethanopterin in the cytosol. 5,10-methylenetetrahydromethanopterin:glycine hydroxymethyltransferase (EC 2.1.2.1), encoded by WP_038444527.1. Closed in the default model.

Genes: WP_038445225.1, WP_038444527.1

Subsystem: glycine betaine degradation I